One subsystem of SRR9205709.asm1 (Gibbons-Lab/2021_microbiome_course_data), a genome-scale metabolic model of an organism or community that the file does not name: 5 reactions and 3 genes.
The model file names no subsystems; reactions are grouped by the subsystem or pathway that their identifiers have in BiGG, VMH, KEGG or MetaCyc, so a group may be only a fragment of its pathway.

1. Hydroxymethylpyrimidine kinase (CTP)
   4-Amino-5-hydroxymethyl-2-methylpyrimidine + CTP → 4-Amino-2-methyl-5-phosphomethylpyrimidine + CDP + H+  (cytosol)
   Genes: k141_103_150

2. Hydroxymethylpyrimidine kinase (UTP)
   4-Amino-5-hydroxymethyl-2-methylpyrimidine + UTP → 4-Amino-2-methyl-5-phosphomethylpyrimidine + H+ + UDP  (cytosol)
   Genes: k141_103_150

3. Hydroxymethylpyrimidine kinase (GTP)
   4-Amino-5-hydroxymethyl-2-methylpyrimidine + GTP → 4-Amino-2-methyl-5-phosphomethylpyrimidine + GDP + H+  (cytosol)
   Genes: k141_103_150

4. 5,10-methylenetetrahydrofolate reductase (FADH2), EC 1.7.99.5
   FADH2 + H+ + 5,10-Methylenetetrahydrofolate → 5-Methyltetrahydrofolate + FAD  (cytosol)
   Genes: k141_114_88

5. Phosphopantothenate-cysteine ligase, EC 6.3.2.5
   D-4'-Phosphopantothenate + CTP + L-Cysteine → N-((R)-4-Phosphopantothenoyl)-L-cysteine + CDP + H+ + Phosphate  (cytosol)
   Genes: k141_36_6

Genes: k141_103_150, k141_114_88, k141_36_6

Subsystem: Vitamins and Cofactor Biosynthesis